Exchange/demand reaction in Enterococcus faecium H17575
Subsystem of AGORA2 Enterococcus faecium H17575, a genome-scale metabolic model of Enterococcus faecium H17575, version 2.01. It holds 163 reactions and 114 genes.

- ATP + H2O => ADP + H+ + phosphate in the cytosol. Demand for ATP, Cytosolic, no gene assigned.
- => DNA replication in the cytosol. DNA replication, encoded by SIA_RS11125 and SIA_RS03350 and (SIA_RS05295 or SIA_RS08085) and SIA_RS11150 and SIA_RS10520 and SIA_RS09790 and SIA_RS10445 and (SIA_RS03365 or SIA_RS14820) and SIA_RS08335 and SIA_RS03335 and SIA_RS10320 and SIA_RS08090 and SIA_RS10275 and SIA_RS03785 and unknown gene and SIA_RS03340 and (SIA_RS07780 or SIA_RS12110) and SIA_RS10555 and SIA_RS03355 and SIA_RS10270 and SIA_RS07295 and unknown gene and SIA_RS10515.
- => Protein biosynthesis in the cytosol. Protein biosynthesis, encoded by SIA_RS09610 and SIA_RS11285 and SIA_RS05505 and SIA_RS03605 and SIA_RS11050 and SIA_RS03590 and SIA_RS07435 and SIA_RS12135 and SIA_RS07720 and SIA_RS07135 and SIA_RS08105 and SIA_RS11990 and SIA_RS03905 and SIA_RS04310 and SIA_RS09345 and SIA_RS08100 and SIA_RS03610 and (SIA_RS05690 or SIA_RS07595) and SIA_RS06925 and SIA_RS03640 and SIA_RS07305 and SIA_RS03370 and SIA_RS03595 and SIA_RS07410 and SIA_RS03535 and SIA_RS03360 and SIA_RS03630 and SIA_RS03680 and SIA_RS09620 and SIA_RS03615 and SIA_RS05740 and SIA_RS08095 and SIA_RS06375 and SIA_RS12520 and SIA_RS09615 and SIA_RS03585 and SIA_RS07740 and SIA_RS03555 and SIA_RS05500 and SIA_RS11275 and SIA_RS03620 and SIA_RS09785 and unknown gene and SIA_RS15720 and SIA_RS10935 and SIA_RS03580 and SIA_RS12710 and SIA_RS03380 and SIA_RS05735 and SIA_RS11460 and SIA_RS03560 and SIA_RS12705 and SIA_RS03650 and SIA_RS04045 and SIA_RS12355 and SIA_RS12755 and SIA_RS03540 and SIA_RS03645 and SIA_RS06930 and SIA_RS03685 and SIA_RS05730 and SIA_RS04315 and SIA_RS07125 and SIA_RS05025 and SIA_RS03565 and SIA_RS03575 and SIA_RS03725 and SIA_RS03695 and SIA_RS03330 and SIA_RS03600 and (SIA_RS03625 or SIA_RS04155) and SIA_RS03635 and SIA_RS03260 and SIA_RS03570 and SIA_RS12330 and SIA_RS03675 and SIA_RS03655.
- => RNA transcription in the cytosol. RNA transcription, encoded by SIA_RS03780 and SIA_RS05905 and (SIA_RS14890 or SIA_RS06840) and SIA_RS03690 and SIA_RS10415 and SIA_RS10550 and SIA_RS06845 and SIA_RS05910 and SIA_RS12335 and SIA_RS03325 and unknown genes and SIA_RS07790.
Boundary reactions, cytosol, leaves the system: 2-(Hydroxymethyl)phenol; 4-Hydroxy-benzyl alcohol; 5-deoxyribose; Hydroquinone; Sodium; teichuronic acid (GlcA + GalNac, 45 repeating unit).
Boundary reactions, cytosol, both ways: 4,5-dihydroxy-2,3-pentanedione; Produced biomass; Peptidoglycan polymer (n-1 subunits).
Boundary reactions, extracellular space, both ways: 1,2-Diacyl-sn-glycerol (dioctadecanoyl, n-C18:0); 1,5-Diaminopentane; 2-Oxobutanoate; L-dopa; 4-Aminobutanoate; 4-Amino-5-hydroxymethyl-2-methylpyrimidine; 7-Aminoclonazepam; chenodeoxycholate; Acetate; Acetaldehyde; N-acetyl-D-glucosamine; (R)-Acetoin; Adenosine; Adenosylcobalamin; D-alanine; L-alanine; L-alanyl-L-aspartate; L-alanyl-L-glutamine; L-alanyl-L-glutamate; L-alanylglycine; L-alanyl-L-histidine; L-alanyl-L-leucine; L-alanyl-L-threonine; 7-Amino Nitrozepam; L-arabinose; Arabinotriose; Arbutin; L-arginine; Arsenobetaine; Biotin; calcium(2+); Cadmium; cellobiose; L-cysteinylglycine; Chloramphenicol; Choline; Cholate; Choline sulfate; Chloride; Carbon dioxide; Co2+; L-Carnitine; crotonobetaine; Cu2+; Clonazepam; Gemcitabine; 2,2-Difluorodeoxyuridine; glycochenodeoxycholate; 1,4-Dihydroxy-2-naphthoate; Dopamine; 2-deoxy-D-ribose; Ethanol; Fe2+; Fe3+; Ferrichrome; Folate; Formate; D-Fructose; D-Galactose; galactitol; D-Glucosamine; gamma-butyrobetaine; glycocholate; D-glucose; L-glutamine; L-glutamate; Glycine; Glycyl-L-asparagine; Glycyl-L-aspartate; glycine betaine; Glycerol; Gly-Cys; Glycyl-L-glutamine; Glycyl-L-glutamate; Glycylleucine; Glycyl-L-methionine; Glycylphenylalanine; Glycylproline; Glycyl-L-tyrosine; proton; Water; Hg2+; L-histidine; Hypoxanthine; L-isoleucine; potassium; Kestose (2 fru, 1 glc inulin-type fructo-oligosaccharide); Kestopentaose (4 fru, 1 glc inulin-type fructo-oligosaccharide); Kestotetraose (3 fru, 1 glc inulin-type fructo-oligosaccharide); D-lactate; L-lactate; Lactulose; Lactose; L-leucine; L-lysine; Maltose; Maltohexaose; maltotriose; D-Mannose; mannotriose (beta-1,4); D-Methionine; L-methionine; L-methionyl-L-alanine; L-methionine-R-sulfoxide; L-Methionine Sulfoxide; magnesium; Mn2+; D-Mannitol; Menaquinone 7; Menaquinone 8; Sodium; Nicotinate; Nitrosochloramphenicol; Ammonium; Nitrite; Nitrazepam, Benzalin, Neozepam; O2; Ornithine; Lead; Protoheme; hydrogenphosphate; (R)-Pantothenate; L-proline; Putrescine; Ubiquinone-8; D-ribose; Riboflavin; Salicin; D-glucitol; D-serine; L-serine; Siroheme; sulfate; Spermidine; Stachyose; Succinate; Sucrose; Taurine; taurocholate; taurochenodeoxycholate; Thiamin; L-threonine; Trehalose; L-tryptophan; Tyramine; L-tyrosine; uracil; L-valine; Xanthine; Zinc.